One subsystem of 1121115.15 (emmamglass/ProbioticsAndWomensHealth), a genome-scale metabolic model of Blautia wexlerae DSM 19850: 16 reactions and 21 genes.
The model file names no subsystems; reactions are grouped by the subsystem or pathway that their identifiers have in BiGG, VMH, KEGG or MetaCyc, so a group may be only a fragment of its pathway.
Gene identifiers with a prefix, such as arf:AR1Y2_2897, appear to be sequence matches in KEGG and can belong to other species.

1. Glycerophosphodiester phosphodiesterase (Glycerophosphoethanolamine), EC 3.1.4.2, 3.1.4.46
   Glycerophosphoethanolamine + H2O -> Glycerol-3-phosphate + Aminoethanol + H+  (cytosol)
   Genes: arf:AR1Y2_2897 or bcf:bcf_13095 or ppol:X809_39120 or bpro:PMF13cell1_04834 or acac:EYQ97_03840

2. CTP:sn-glycerol-3-phosphate cytidylyltransferase, EC 2.7.7.39
   CTP + Glycerol-3-phosphate <-> CDPglycerol + PPi  (cytosol)
   Genes: cpe:CPE0483

3. Phosphatidylglycerol cholinephosphohydrolase, EC 3.1.4.3
   Phosphatidylglycerol + H2O <-> H+ + Glycerol-3-phosphate + 1,2-Diacyl-sn-glycerol  (cytosol)
   Genes: bhan:CGC63_01080

4. 1.1.1.8-RXN, EC 1.1.1.94
   NAD + Glycerol-3-phosphate <-> NADH + H+ + Glycerone-phosphate  (cytosol)
   Genes: rob:CK5_28760

5. Glycerol-3-Phosphate Dehydrogenase (Nad(P)+)-(Nadp), EC 1.1.1.94
   NADP + Glycerol-3-phosphate <-> NADPH + H+ + Glycerone-phosphate  (cytosol)
   Genes: rob:CK5_28760

6. Sn-Glycerol-1-Phosphate:Nad 2-Oxidoreductase, EC 1.1.1.261
   DL-Glyceryl 1-phosphate + NAD <-> NADH + H+ + Glycerone-phosphate  (cytosol)
   Genes: blab:EYS05_00160

7. Sn-Glycerol-1-Phosphate:Nadp 2-Oxidoreductase, EC 1.1.1.261
   NADP + DL-Glyceryl 1-phosphate <-> NADPH + H+ + Glycerone-phosphate  (cytosol)
   Genes: blab:EYS05_00160

8. CDPdiacylglycerol:sn-glycerol-3-phosphate 3-phosphatidyltransferase, EC 2.7.8.5
   Glycerol-3-phosphate + CDP-diacylglycerol <-> Phosphatidylglycerophosphate + CMP + H+  (cytosol)
   Genes: rum:CK1_11350

9. Phosphatidylethanolamine Ethanolaminephosphohydrolase, EC 3.1.4.3
   H2O + Phosphatidylethanolamine <-> Phosphoethanolamine + H+ + 1,2-Diacyl-sn-glycerol  (cytosol)
   Genes: bhan:CGC63_01080

10. Phosphatidylethanolamine phosphatidohydrolase, EC 3.1.4.4
   H2O + Phosphatidylethanolamine <-> H+ + Aminoethanol + 1,2-diacyl-sn-glycerol 3-phosphate  (cytosol)
   Genes: fsi:Flexsi_0525

11. Phosphatidylcholine phosphatidohydrolase, EC 3.1.4.4
   Lecithin + H2O <-> H+ + Choline + 1,2-diacyl-sn-glycerol 3-phosphate  (cytosol)
   Genes: fsi:Flexsi_0525

12. CTP:phosphatidate cytidyltransferase, EC 2.7.7.41
   CTP + 1,2-diacyl-sn-glycerol 3-phosphate <-> CDP-diacylglycerol + PPi  (cytosol)
   Genes: rum:CK1_31090

13. Sn-Glycero-3-Phosphocholine Glycerophosphohydrolase, EC 3.1.4.2, 3.1.4.46
   Glycerophosphocholine + H2O -> Choline + H+ + Glycerol-3-phosphate  (cytosol)
   Genes: arf:AR1Y2_2897 or bcf:bcf_13095 or ppol:X809_39120 or bpro:PMF13cell1_04834 or acac:EYQ97_03840

14. cardiolipin synthase, EC 2.7.8.-
   2 Phosphatidylglycerol <-> Cardiolipin + Glycerol  (cytosol)
   Genes: lsl:LSL_0673 or blab:EYS05_15405 or anr:Ana3638_18280 or rix:RO1_33790 or xph:XppCFBP6546_13635

15. Phsophatidyl-L-serine carboxy-lyase, EC 4.1.1.65
   ps_BS + H+ <-> Phosphatidylethanolamine + CO2  (cytosol)
   Genes: lst:LSS_02669 or bpro:PMF13cell1_04800 or lbl:LBL_1850

16. Cholinephosphate Cytidylyltransferase, EC 2.7.7.15
   Phosphocholine + CTP <-> CDPcholine + PPi  (cytosol)
   Genes: blab:EYS05_05100

Genes: arf:AR1Y2_2897, bcf:bcf_13095, ppol:X809_39120, bpro:PMF13cell1_04834, acac:EYQ97_03840, lsl:LSL_0673, blab:EYS05_15405, anr:Ana3638_18280, rix:RO1_33790, xph:XppCFBP6546_13635, lst:LSS_02669, bpro:PMF13cell1_04800, lbl:LBL_1850, cpe:CPE0483, bhan:CGC63_01080, rob:CK5_28760, fsi:Flexsi_0525, rum:CK1_31090, rum:CK1_11350, blab:EYS05_00160, blab:EYS05_05100

Subsystem: Glycerophospholipid metabolism